reductive acetyl coenzyme A pathway I (homoacetogenic bacteria) in Phytophthora infestans
Subsystem of phaeogem Phytophthora infestans, a genome-scale metabolic model of Phytophthora infestans. It holds 3 reactions and 10 genes.

1. Formate:tetrahydrofolate ligase (ADP-forming) (FORMATETHFLIG-RXN)
   a tetrahydrofolate + ATP + formate → an N10-formyltetrahydrofolate + ADP + phosphate  (cytosol)
   Genes: (PITG_22572T0) or (PITG_12873T0) or (PITG_03681T0) or (PITG_00543T0)

2. 5,10-Methenyltetrahydrofolate 5-hydrolase(decyclizing) (METHENYLTHFCYCLOHYDRO-RXN)
   a 5,10-methenyltetrahydrofolate + H2O ⇌ an N10-formyltetrahydrofolate + H+  (cytosol)
   Genes: (PITG_03681T0) or (PITG_22572T0) or (PITG_12873T0) or (PITG_00543T0) or (PITG_04708T0 and PITG_04683T0) or (PITG_04031T0) or (PITG_04032T0) or (PITG_21053T0)

3. 5,10-methylenetetrahydrofolate:NADP+ oxidoreductase (METHYLENETHFDEHYDROG-NADP-RXN)
   a 5,10-methylenetetrahydrofolate + NADP+ ⇌ a 5,10-methenyltetrahydrofolate + NADPH  (cytosol)
   Genes: (PITG_22572T0) or (PITG_12873T0) or (PITG_03681T0) or (PITG_21979T0) or (PITG_04708T0 and PITG_04683T0) or (PITG_00543T0)